A KEGG organism pathway
Organism: Tolypothrix sp. PCC 7601 (Prokaryotes > Bacteria > Cyanobacteriota > Tolypothrix)
Genes are placed on KEGG's reference pathway by orthology. The organism may not use every step.
Only part of this genome's gene assignments is listed here.

Reactions:
- dTDP-glucose => dTDP-4-oxo-6-deoxy-D-glucose. dTDP-glucose <=> dTDP-4-oxo-6-deoxy-D-glucose + H2O (R06513, EC 4.2.1.46). Catalysed by dTDP-glucose 4,6-dehydratase: rfbB (HG267_17125).
- (S)-4-Hydroxymandelate => 4-Hydroxyphenylglyoxylate. (S)-4-Hydroxymandelate + Oxygen <=> 4-Hydroxyphenylglyoxylate + Hydrogen peroxide (R06633, EC 1.1.3.46). Catalysed by 4-hydroxymandelate oxidase: HG267_22250.

Name of this pathway: Biosynthesis of vancomycin group antibiotics - Tolypothrix sp. PCC 7601
KEGG pathway toi01055
Class: Metabolism > Metabolism of terpenoids and polyketides
